iCY1106 (Fxe/biomodels), a genome-scale metabolic model of an organism or community that the file does not name: subsystems with one or two reactions

Carbohydrate Metabolism:EMP Pathway
1. Glucose-6-phosphate isomerase (MAL0002), EC 5.3.1.9
   alpha-d-glucose 6-phosphate <=> beta-d-fructose 6-phosphate  (cytoplasm)
   Genes: MA-184-44

Carbohydrate Metabolism:Amino sugar and nucleotide sugar metabolism (Chitin hydrolysis)
1. hexokinase (MAL0016), EC 2.7.1.1
   adenosine 5'-triphosphate + d-glucosamine => H+ + adenosine 5'-diphosphate + d-glucosamine 6-phosphate  (cytoplasm)
   Genes: (MA-101-420) or (MA-101-444) or (MA-101-592) or (MA-206-33) or (MA-270-202)

Carbohydrate Metabolism:Pentose phosphate pathway
1. Ribokinase (MAL0202), EC 2.7.1.15
   adenosine 5'-triphosphate + D-ribose => H+ + adenosine 5'-diphosphate + d-ribose 5-phosphate  (cytoplasm)
   Genes: MA-073-517

Carbohydrate Metabolism:Pentose and glucuronate interconversions (Ribose)
1. D-Ribose reductase (MAL0210), EC 1.1.1.21
   H+ + NADPH + D-ribose <=> NADP+ + ribitol  (cytoplasm)
   Genes: MA-067-191

Carbohydrate Metabolism:Citrate cycle
1. citrate (pro-3S)-lyase (MAL0211), EC 4.1.3.6
   citrate => acetate + oxaloacetate  (mitochondrion)
   Genes: MA-067-66

Carbohydrate Metabolism
1. oxaloacetase (MAL0213), EC 3.7.1.1
   H2O + oxaloacetate => H+ + acetate + oxalate  (cytoplasm)
   Genes: MA-120-439

Metabolism of Other Amino Acids:Cyanoamino acid metabolism
1. L-asparaginase (MAL0219), EC 3.5.1.1
   H2O + l-asparagine => ammonia + l-aspartate  (cytoplasm)
   Genes: MA-090-247

Amino acid metabolism:Glutamate and glutamine metabolism
1. Glutamate dehydrogenase (nad+) (MAL0238), EC 1.4.1.2
   H2O + nad+ + l-glutamate <=> H+ + NADH + 2-oxoglutarate + ammonia  (cytoplasm)
   Genes: (MA-090-522) or (MA-162-262)

Amino Acid Metabolism:Phenylalanine, tyrosine and tryptophan biosynthesis (Aromatic amino acids)
1. phosphoribosylanthranilate isomerase (MAL0239), EC 5.3.1.24
   n-(5-phospho-d-ribosyl)anthranilate => 1-(2-carboxyphenylamino)-1-deoxy-D-ribulose 5-phosphate  (cytoplasm)
   Genes: MA-334-434
2. indole-3-glycerol-phosphate synthase (MAL0240), EC 4.1.1.48
   H+ + 1-(2-carboxyphenylamino)-1-deoxy-D-ribulose 5-phosphate => H2O + CO2 + 1-(indol-3-yl)glycerol 3-phosphate  (cytoplasm)
   Genes: MA-334-434

Amino Acid Metabolism/Metabolism of terpenoids and polyketides
1. 3-hydroxyacyl-CoA dehydrogenase (MAL0324), EC 1.1.1.35
   nad+ + (2S,3S)-3-Hydroxy-2-methylbutanoyl-CoA <=> NADH + H+ + 2-Methylacetoacetyl-CoA  (mitochondrion)
   Genes: MA-323-189

Amino Acid Metabolism:Lysine biosynthesis:Lysine degradation
1. 2-aminoadipate transaminase (MAL0354), EC 2.6.1.39, 2.6.1.57
   l-glutamate + 2-oxoadipate <=> 2-oxoglutarate + l-2-aminoadipate  (cytoplasm)
   Genes: (MA-139-45) or (MA-270-196)
2. 2-aminoadipate transaminase (MAL0355), EC 2.6.1.57
   l-glutamate + 2-oxoadipate <=> 2-oxoglutarate + l-2-aminoadipate  (mitochondrion)
   Genes: MA-073-575

Amino Acid Metabolism:Arginine and proline metabolism (Ornithine cycle)
1. Acetylglutamate kinase (MAL0379), EC 2.7.2.8
   adenosine 5'-triphosphate + n-acetyl-l-glutamate => adenosine 5'-diphosphate + N-Acetyl-L-glutamyl 5-phosphate  (mitochondrion)
   Genes: MA-139-32

Amino acid metabolism:cysteine and methionine metabolism
1. non-enzymatic (MAL0381)
   H2O + 3-Sulfinylpyruvate => pyruvate + sulfite  (cytoplasm)

Amino Acid Metabolism:Arginine and proline metabolism:Alanine, aspartate and glutamate metabolism
1. glutaminase (MAL0444), EC 3.5.1.2
   H2O + l-glutamine => ammonia + l-glutamate  (cytoplasm)
   Genes: MA-153-507

Metabolism of other amino acids:Phosphonate and phosphinate metabolism
1. ethanolamine-phosphate cytidylyltransferase (MAL0467), EC 2.7.7.14
   phosphoryl-ethanolamine + CTP C9H12N3O14P3 => diphosphate + cdp-ethanolamine  (cytoplasm)
   Genes: MA-184-154
2. ethanolaminephosphotransferase (MAL0468), EC 2.7.8.1
   3 H+ + 1,2-Diacyl-sn-glycerol + cdp-ethanolamine => cytidine-5'-monophosphate + phosphatidylethanolamine  (cytoplasm)
   Genes: MA-090-73

Metabolism of Other Amino Acids:Selenocompound metabolism
1. thioredoxin reductase (NADPH) (MAL0469), EC 1.8.1.9
   H+ + NADPH + oxidized thioredoxin => NADP+ + reduced thioredoxin  (cytoplasm)
   Genes: MA-120-157
2. methionyl-tRNA synthetase (MAL0470), EC 6.1.1.10
   adenosine 5'-triphosphate + selenomethionine + tRNA(Met) <=> diphosphate + adenosine 5'-monophosphate + H+ + Selenomethionyl-tRNA(Met)  (mitochondrion)
   Genes: (MA-184-174) or (MA-213-578)

Metabolism of other amino acids:D-Alanine metabolism
1. D-alanine---poly(phosphoribitol) ligase (MAL0479), EC 6.1.1.13
   adenosine 5'-triphosphate + D-alanine + Poly(ribitol phosphate) => H+ + adenosine 5'-monophosphate + diphosphate + O-D-Alanyl-poly(ribitol phosphate)  (cytoplasm)
   Genes: MA-112-229 and MA-326-91

Metabolism of Other Amino Acids:Glutathione metabolism (Cysteine degradation)
1. glutathione oxidase (MAL0488), EC 1.8.3.3
   oxygen + 2 l-cysteine => hydrogen peroxide + cystine  (cytoplasm)
   Genes: MA-072-81

Metabolism of Cofactors and Vitamins:Vitamin B7 metabolism
1. pyridoxine kinase (MAL0697), EC 2.7.1.35
   adenosine 5'-triphosphate + pyridoxamine => H+ + adenosine 5'-diphosphate + pyridoxamine 5'-phosphate  (cytoplasm)
   Genes: MA-189-123

Metabolism of Cofactors and Vitamins:Vitamin B8 metabolism
1. pyridoxine kinase (MAL0698), EC 2.7.1.35
   adenosine 5'-triphosphate + pyridoxine => H+ + adenosine 5'-diphosphate + pyridoxine-5'-phosphate  (cytoplasm)
   Genes: MA-189-123

Metabolism of Cofactors and Vitamins:Vitamin B9 metabolism
1. pyridoxal phosphatase (MAL0699), EC 3.1.3.74
   H+ + adenosine 5'-diphosphate + pyridoxamine 5'-phosphate => adenosine 5'-triphosphate + pyridoxamine  (cytoplasm)
   Genes: MA-073-581

Metabolism of Cofactors and Vitamins:Vitamin B11 metabolism
1. pyridoxal phosphatase (MAL0700), EC 3.1.3.74
   H+ + adenosine 5'-diphosphate + pyridoxine-5'-phosphate => adenosine 5'-triphosphate + pyridoxine  (cytoplasm)
   Genes: MA-073-581

Metabolism of Cofactors and Vitamins:Vitamin B12 metabolism
1. pyridoxal phosphatase (MAL0701), EC 3.1.3.74
   adenosine 5'-diphosphate + pyridoxal 5'-phosphate => adenosine 5'-triphosphate + pyridoxal  (cytoplasm)
   Genes: MA-073-581

Metabolism of Cofactors and Vitamins:Vitamin B13 metabolism
1. phosphoserine aminotransferase (MAL0704), EC 2.6.1.52
   2-oxoglutarate + o-phospho-4-hydroxy-l-threonine <=> l-glutamate + 3-hydroxy-4-phospho-hydroxy-alpha-ketobutyrate  (mitochondrion)
   Genes: MA-182-115

Metabolism of Cofactors and Vitamins:Vitamin B14 metabolism
1. phosphoserine aminotransferase (MAL0705), EC 2.6.1.52
   2-oxoglutarate + o-phospho-4-hydroxy-l-threonine <=> l-glutamate + 3-hydroxy-4-phospho-hydroxy-alpha-ketobutyrate  (cytoplasm)
   Genes: MA-182-115

Ubiquinone and other terpenoid-quinone biosynthesis
1. chorismate pyruvate-lyase (4-hydroxybenzoate-forming) (MAL0806), EC 4.1.3.40
   chorismate => pyruvate + 4-hydroxybenzoate  (cytoplasm)
   Genes: MA-334-434

Glycan biosynthesis and metabolism
1. dolichyldiphosphatase (MAL0817), EC 3.6.1.43
   2 H+ + H2O + Dolichyl diphosphate => orthophosphate + Dolichyl phosphate  (cytoplasm)
   Genes: (MA-120-351) or (MA-323-133)

Glycan Biosynthesis and Metabolism:Glycosylphosphatidylinositol(GPI)-anchor biosynthesis
1. Phosphatidylinositol N-acetylglucosaminyltransferase (MAL0820), EC 2.4.1.198
   H+ + udp-n-acetyl-d-glucosamine + 1-phosphatidyl-1d-myo-inositols => UDP C9H11N2O12P2 + N-Acetyl-D-glucosaminylphosphatidylinositol  (cytoplasm)
   Genes: MA-067-299

Metabolism of terpenoids and polyketides:Zeatin biosynthesis
1. zeaxanthin epoxidase (MAL0840), EC 1.14.13.90
   H+ + NADPH + oxygen + zeaxanthin => H2O + NADP+ + Antheraxanthin  (cytoplasm)
   Genes: (MA-173-64) or (MA-189-405) or (MA-297-6)

Metabolism of terpenoids and polyketides:Geraniol degradation
1. acetyl-CoA acyltransferase (MAL0849), EC 2.3.1.16
   CoA + 2-Methylacetoacetyl-CoA => acetyl coenzyme a + propionyl-coa  (mitochondrion)
   Genes: MA-189-293

Biosynthesis of other secondary metabolites:Stilbenoid, diarylheptanoid and gingerol biosynthesis
1. unknown (MAL0853), EC 1.14.-.-
   resveratrol <=> piceatannol  (mitochondrion)
   Genes: (MA-055-93) or (MA-139-92) or (MA-213-430)

Biosynthesis of other secondary metabolites:Indole alkaloid biosynthesis
1. polyneuridine-aldehyde esterase (MAL0854), EC 3.1.1.78
   H2O + polyneuridine aldehyde <=> CO2 + methanol + 16-epivellosimine  (mitochondrion)
   Genes: MA-014-1

Biosynthesis of other secondary metabolites:Tropane, piperidine and pyridine alkaloid biosynthesis
1. esterase/lipase (MAL0855), EC 3.1.1.-
   H2O + ecgonine methyl ester <=> methanol + ecgonine  (mitochondrion)
   Genes: (MA-162-236) or (MA-112-20)
2. esterase/lipase (MAL0856), EC 3.1.1.-
   H2O + ecgonine methyl ester <=> methanol + ecgonine  (cytoplasm)
   Genes: (MA-162-44) or (MA-182-170) or (MA-213-67)

Biosynthesis of other secondary metabolites:Caffeine metabolism
1. xanthine oxidase (MAL0857), EC 1.7.3.3
   2 H2O + oxygen + 1,3,7-Trimethyluric acid <=> CO2 + hydrogen peroxide + 3,6,8-Trimethylallantoin  (cytoplasm)
   Genes: (MA-073-134) or (MA-139-57)

Biosynthesis of other secondary metabolites:Betalain biosynthesis
1. 4,5-DOPA dioxygenase extradiol (MAL0858), EC 1.13.11.-
   oxygen + 3,4-Dihydroxy-L-phenylalanine => 4,5-seco-Dopa  (cytoplasm)
   Genes: MA-189-505

Biosynthesis of other secondary metabolites:Penicillin and cephalosporin biosynthesis
1. N-(5-amino-5-carboxypentanoyl)-L-cysteinyl-D-valine synthase (MAL0859), EC 6.3.2.26
   3 adenosine 5'-triphosphate + H2O + l-cysteine + l-valine + l-2-aminoadipate => 3 H+ + 3 adenosine 5'-monophosphate + 3 diphosphate + ACV  (cytoplasm)
   Genes: MA-190-12
2. Penicillin hydrolase (MAL0860), EC 3.5.2.6
   H2O + Penicillin => H+ + Penicilloic acid  (mitochondrion)
   Genes: MA-270-190

Biosynthesis of other secondary metabolites:Streptomycin biosynthesis
1. dTDP-4-dehydrorhamnose reductase (MAL0861), EC 1.1.1.133
   H+ + NADPH + dTDP-4-dehydro-6-deoxy-L-mannose => NADP+ + dTDP-6-deoxy-beta-L-mannose  (cytoplasm)
   Genes: MA-213-353

Xenobiotics Biodegradation and Metabolism:Fluorobenzoate degradation
1. carboxymethylenebutenolidase (MAL0898), EC 3.1.1.45
   H2O + 2,3,5-Trichlorodienelactone <=> H+ + 2,3,5-Trichloromaleylacetate  (cytoplasm)
   Genes: MA-270-163

Xenobiotics Biodegradation and Metabolism:Caprolactam degradation
1. alcohol dehydrogenase (NADP[c] +) (MAL0906), EC 1.1.1.2
   NADP+ + 6-Hydroxyhexanoic acid => H+ + NADPH + Adipate semialdehyde  (cytoplasm)
   Genes: (MA-139-187) or (MA-189-159) or (MA-139-226) or (MA-139-258) or (MA-073-100)

Xenobiotics Biodegradation and Metabolism:Bisphenol degradation
1. esterase (MAL0907), EC 3.1.1.-
   H2O + 4-Hydroxyphenyl-4-hydroxybenzoate <=> H+ + 4-hydroxybenzoate + p-Benzenediol  (mitochondrion)
   Genes: (MA-162-236) or (MA-112-20)
2. esterase (MAL0908), EC 3.1.1.-
   H2O + 4-Hydroxyphenyl-4-hydroxybenzoate <=> H+ + 4-hydroxybenzoate + p-Benzenediol  (cytoplasm)
   Genes: (MA-162-44) or (MA-182-170) or (MA-213-67)

Lipid Metabolism:Steroid biosynthesis (Ergosterol esters metabolism)
1. Diacylglycerol - sterol O-acyltransferase (MAL1195), EC 2.3.1.73
   1,2-Diacyl-sn-glycerol + ergosterol => 1-monoglycerides + ergosterolester  (cytoplasm)
   Genes: MA-101-41

Lipid Metabolism:Steroid biosynthesis (Biosynthesis of Zymosterol and Ergosterol)
1. C-5 sterol desaturase (ERG3) (MAL1196), EC 1.14.21.6
   NADPH + Episterol => 3 H+ + NADP+ + ergosta-5,7-dienol  (cytoplasm)
   Genes: MA-182-95
2. C-8 sterol isomerase (ERG1) (MAL1197)
   Episterol <=> fecosterol  (cytoplasm)

Lipid Metabolism:Glycerolipid metabolism:Glycerophospholipid metabolism
1. diacylglycerol cholinephosphotransferase (MAL1222), EC 2.7.8.2
   H+ + 1,2-Diacyl-sn-glycerol + cdp-choline => cytidine-5'-monophosphate + phosphatidylcholine  (cytoplasm)
   Genes: MA-055-64
2. glycerone-phosphate O-acyltransferase (MAL1223), EC 2.3.1.42
   H+ + glycerone phosphate + 0.158 hexadecanoyl-coa + 0.064 octadecanoyl-coa + 0.0118 Eicosanoyl-CoA + 0.034 Docosanoyl-CoA + 0.311 octadecenoyl-coa + 0.101 linoleoyl-CoA + 0.1062 gamma-Linolenoyl-CoA + 0.202 Arachidonyl-CoA + 0.006 Icosenoyl-CoA + 0.007 (11Z,14Z)-Icosadienoyl-CoA => CoA + acylglycerone phosphates  (cytoplasm)
   Genes: (MA-213-610) or (MA-090-266) or (MA-334-97)

Lipid Metabolism (Phospholipid metabolism)
1. Spontaneous conversion_from aory (MAL1316)
   ammonium hydroxide + phosphatidate => H2O + phosphatidylamine  (cytoplasm)

Lipid Metabolism:Phospholipid metabolism
1. phospholipase A2 (MAL1326), EC 3.1.1.4
   acyl-carrier protein + phosphatidylcholine => H+ + 1-acylglycerophosphocholine + x  (cytoplasm)
   Genes: (MA-073-506) or (MA-101-497) or (MA-067-163) or (MA-101-668)

Lipid Metabolism (Phospholipid degradation)
1. lysophosphatidylcholine acyltransferase (MAL1329), EC 2.3.1.23
   0.179 hexadecanoyl-coa + 0.025 octadecanoyl-coa + 0.0054 Eicosanoyl-CoA + 0.01 Docosanoyl-CoA + 0.073 octadecenoyl-coa + 0.169 linoleoyl-CoA + 0.0486 gamma-Linolenoyl-CoA + 0.434 Arachidonyl-CoA + 0.005 Icosenoyl-CoA + 0.052 (11Z,14Z)-Icosadienoyl-CoA + 1-acylglycerophosphocholine => 2 H+ + CoA + phosphatidylcholine  (cytoplasm)
   Genes: (MA-120-272) or (MA-184-459)

lipid metabolism:Glycerolipid metabolism
1. Acylglycerol lipase (MAL1330), EC 3.1.1.23
   H2O + 1-monoglycerides => 0.266 Palmitic acid + 0.165 octadecanoate + 0.0026 Icosanoic acid + 0.045 Docosanoic acid + 0.036 c240 + glycerol + 0.217 octadecenoate + 0.054 linoleate + 0.0234 gamma-Linolenic acid + 0.032 Icosadienoic acid + 0.159 arachidonic acid  (cytoplasm)
   Genes: MA-112-38

lipid metabolism:Glycerophospholipid metabolism
1. Phosphatidylcholine 2-acylhydrolase (MAL1332), EC 3.1.1.4
   H+ + H2O + phosphatidylcholine => 0.179 Palmitic acid + 0.025 octadecanoate + 0.0054 Icosanoic acid + 0.01 Docosanoic acid + 0.073 octadecenoate + 0.169 linoleate + 0.0486 gamma-Linolenic acid + 0.005 Eicosenoic acid + 0.052 Icosadienoic acid + 0.434 arachidonic acid + 1-acylglycerophosphocholine  (cytoplasm)
   Genes: (MA-073-506) or (MA-101-497) or (MA-067-163) or (MA-101-668)
2. Lysophospholipase (MAL1331), EC 3.1.1.5
   H2O + 1-acylglycerophosphocholine => H+ + carboxylate + sn-glycero-3-Phosphocholine  (cytoplasm)
   Genes: (MA-090-247) or (MA-153-675) or (MA-184-266) or (MA-067-163)

Biomass fraction
1. Biomass fraction (biomass)
   71.4 adenosine 5'-triphosphate + 71.4 H2O + 0.0137 adenosine 5'-monophosphate + 0.071 gdp-mannose + 0.342 1,3-beta-d-glucan + 0.0994 1,4-alpha-d-glucan + 0.1022 chitin + 0.1616 l-glutamine + 0.1968 l-glutamate + 0.3034 l-serine + 0.208 glycine + 0.0146 1,2-Diacyl-sn-glycerol + 0.0158 cytidine-5'-monophosphate + 0.1836 l-aspartate + 0.1181 l-asparagine + 0.2801 L-alanine + 0.1848 l-arginine + 0.1967 l-threonine + 0.0092 phosphatidylserine + 0.038398 choline + 0.038 l-cysteine + 0.07908 L-methionine + 0.2837 l-leucine + 0.1485 l-isoleucine + 0.0958 l-valine + 0.1611 l-lysine + 0.1868 l-proline + 0.0921 l-histidine + 0.0861 l-tyrosine + 0.111 l-phenylalanine + 0.03588 l-tryptophan + 0.083928 (r)-pantothenate + 0.01626 phosphatidylethanolamine + 0.0019 deoxythymidine 5'-phosphate + 0.015 guanosine 5'-phosphate + 0.0118 uridine 5'-monophosphate + 0.0019 2'-deoxyadenosine 5'-phosphate + 0.0021 2'-deoxyguanosine 5'-phosphate + 0.0021 2'-deoxycytidine 5'-monophosphate + 0.040761 vitamin b2;riboflavin + 0.014777 pyridoxine + 0.425638 nicotinate + 0.0034 Palmitic acid + 0.00213 octadecanoate + 3.4e-06 Icosanoic acid + 0.00058 Docosanoic acid + 0.00047 c240 + 0.3381 triacylglycerol + 0.0028 octadecenoate + 0.0007 linoleate + 0.0003 gamma-Linolenic acid + 0.00041 Icosadienoic acid + 0.00205 arachidonic acid + 0.0254 phosphatidylcholine => 71.4 H+ + 71.4 adenosine 5'-diphosphate + 71.4 orthophosphate  (cytoplasm)